Cardiolipin Biosynthesis CL(20:4(5Z,8Z,11Z,14Z)/20:4(5Z,8Z,11Z,14Z)/22:5(4Z,7Z,10Z,13Z,16Z)/22:6(4Z,7Z,10Z,13Z,16Z,19Z)) (SMP0095187, PW096208)

Organism: Rattus norvegicus
Category: Metabolite Pathway / Metabolic

Reactions and transport
1. NADH + Dihydroxyacetone phosphate + Hydrogen Ion => NAD + Glycerol 3-phosphate; catalyst: Glycerol-3-phosphate dehydrogenase [NAD(+)], cytoplasmic (Gpd1l)
2. Arachidonyl-CoA + Glycerol 3-phosphate => Coenzyme A + LPA(20:4(5Z,8Z,11Z,14Z)/0:0); catalyst: Glycerol-3-phosphate acyltransferase 2, mitochondrial (Gpat2)
3. LPA(20:4(5Z,8Z,11Z,14Z)/0:0) + Arachidonyl-CoA => Coenzyme A + PA(20:4(5Z,8Z,11Z,14Z)/20:4(5Z,8Z,11Z,14Z)); catalyst: 1-acylglycerol-3-phosphate O-acyltransferase 1
4. Transport: PA(20:4(5Z,8Z,11Z,14Z)/20:4(5Z,8Z,11Z,14Z)) [Mitochondrial Outer Membrane] => PA(20:4(5Z,8Z,11Z,14Z)/20:4(5Z,8Z,11Z,14Z)) [Mitochondrial Inner Membrane]
5. Cytidine triphosphate + PA(20:4(5Z,8Z,11Z,14Z)/20:4(5Z,8Z,11Z,14Z)) => Pyrophosphate + CDP-DG(20:4(5Z,8Z,11Z,14Z)/20:4(5Z,8Z,11Z,14Z)); catalyst: Phosphatidate cytidylyltransferase (Cds2); EC 2.7.7.41
6. CDP-DG(20:4(5Z,8Z,11Z,14Z)/20:4(5Z,8Z,11Z,14Z)) + Glycerol 3-phosphate => Cytidine monophosphate + PGP(20:4(5Z,8Z,11Z,14Z)/20:4(5Z,8Z,11Z,14Z)); catalyst: CDP-diacylglycerol--glycerol-3-phosphate 3-phosphatidyltransferase (Pgs1); EC 2.7.8.5
7. Water + PGP(20:4(5Z,8Z,11Z,14Z)/20:4(5Z,8Z,11Z,14Z)) => Phosphate + PG(20:4(5Z,8Z,11Z,14Z)/20:4(5Z,8Z,11Z,14Z)); catalyst: Phosphatidylglycerophosphatase and protein-tyrosine phosphatase 1 (Ptpmt1)
8. CDP-DG(22:5(4Z,7Z,10Z,13Z,16Z)/22:6(4Z,7Z,10Z,13Z,16Z,19Z)) + PG(20:4(5Z,8Z,11Z,14Z)/20:4(5Z,8Z,11Z,14Z)) => Cytidine monophosphate + CL(20:4(5Z,8Z,11Z,14Z)/20:4(5Z,8Z,11Z,14Z)/22:5(4Z,7Z,10Z,13Z,16Z)/22:6(4Z,7Z,10Z,13Z,16Z,19Z)); catalyst: Cardiolipin synthase (CMP-forming) (Crls1)

Linked pathways
Glycolysis via Dihydroxyacetone phosphate

Proteins
Phosphatidate cytidylyltransferase (Cds2, G3V8W2); Phosphatidylglycerophosphatase and protein-tyrosine phosphatase 1 (Ptpmt1, G3V7B6); CDP-diacylglycerol--glycerol-3-phosphate 3-phosphatidyltransferase (Pgs1, D4A5W8); Cardiolipin synthase (CMP-forming) (Crls1, Q5U2V5); Glycerol-3-phosphate dehydrogenase [NAD(+)] (Gpd1l, D3ZAP9); Glycerol-3-phosphate acyltransferase 2, mitochondrial (Gpat2, D3ZI76); 1-acylglycerol-3-phosphate O-acyltransferase 1

Metabolites
Arachidonyl-CoA; CDP-DG(20:4(5Z,8Z,11Z,14Z)/20:4(5Z,8Z,11Z,14Z)); CDP-DG(22:5(4Z,7Z,10Z,13Z,16Z)/22:6(4Z,7Z,10Z,13Z,16Z,19Z)); CL(20:4(5Z,8Z,11Z,14Z)/20:4(5Z,8Z,11Z,14Z)/22:5(4Z,7Z,10Z,13Z,16Z)/22:6(4Z,7Z,10Z,13Z,16Z,19Z)); Coenzyme A; Cytidine monophosphate; Cytidine triphosphate; Dihydroxyacetone phosphate; Glycerol 3-phosphate; Hydrogen Ion; LPA(20:4(5Z,8Z,11Z,14Z)/0:0); NAD; NADH; PA(20:4(5Z,8Z,11Z,14Z)/20:4(5Z,8Z,11Z,14Z)); PG(20:4(5Z,8Z,11Z,14Z)/20:4(5Z,8Z,11Z,14Z)); PGP(20:4(5Z,8Z,11Z,14Z)/20:4(5Z,8Z,11Z,14Z)); Phosphate; Pyrophosphate; Water

Summary
Cardiolipin (CL) is an important component of the inner mitochondrial membrane where it constitutes about 20% of the total lipid composition. It is essential for the optimal function of numerous enzymes that are involved in mitochondrial energy metabolism (Wikipedia). Cardiolipin biosynthesis occurs mainly in the mitochondria, but there also exists an alternative synthesis route for CDP-diacylglycerol that takes place in the endoplasmic reticulum. This second route may supplement this pathway. All membrane-localized enzymes are coloured dark green in the image. First, dihydroxyacetone phosphate (or glycerone phosphate) from glycolysis is used by the cytosolic enzyme glycerol-3-phosphate dehydrogenase [NAD(+)] to synthesize sn-glycerol 3-phosphate. Second, the mitochondrial outer membrane enzyme glycerol-3-phosphate acyltransferase esterifies an acyl-group to the sn-1 position of sn-glycerol 3-phosphate to form 1-acyl-sn-glycerol 3-phosphate (lysophosphatidic acid or LPA). Third, the enzyme 1-acyl-sn-glycerol-3-phosphate acyltransferase converts LPA into phosphatidic acid (PA or 1,2-diacyl-sn-glycerol 3-phosphate) by esterifying an acyl-group to the sn-2 position of the glycerol backbone. PA is then transferred to the inner mitochondrial membrane to continue cardiolipin synthesis. Fourth, magnesium-dependent phosphatidate cytidylyltransferase catalyzes the conversion of PA into CDP-diacylglycerol. Fifth, CDP-diacylglycerol--glycerol-3-phosphate 3-phosphatidyltransferase synthesizes phosphatidylglycerophosphate (PGP). Sixth, phosphatidylglycerophosphatase and protein-tyrosine phosphatase dephosphorylates PGP to form phosphatidylglycerol (PG). Last, cardiolipin synthase catalyzes the synthesis of cardiolipin by transferring a phosphatidyl group from a second CDP-diacylglycerol to PG. It requires a divalent metal cation cofactor.

References
PMID 15057822, PMID 22673903, PMID 15489334, PMID 15632090